Pentose phosphate pathway in Bacteroides vulgatus ATCC 8482
Subsystem of AGORA2 Bacteroides vulgatus ATCC 8482, a genome-scale metabolic model of Bacteroides vulgatus ATCC 8482, version 2.01. It holds 18 reactions and 20 genes.

1. Deoxyribokinase (DRBK), EC 2.7.1.15
   ATP + 2-deoxy-D-ribose -> 2-deoxy-D-ribose 5-phosphate(2-) + ADP + H+  (cytosol)
   Genes: 435590.12.peg.2776 or 435590.12.peg.887

2. 2-Deoxy-D-ribose-5-phosphate acetaldehyde-lyase (DRPAr), EC 4.1.2.4
   2-deoxy-D-ribose 5-phosphate(2-) <-> Acetaldehyde + Glyceraldehyde 3-phosphate  (cytosol)
   Genes: 435590.12.peg.1294

3. Transaldolase (TALA), EC 2.2.1.2
   Glyceraldehyde 3-phosphate + Sedoheptulose 7-phosphate <-> D-Erythrose 4-phosphate + D-Fructose 6-phosphate  (cytosol)
   Genes: 435590.9.3428_41.peg

4. Sedoheptulose 1,7-bisphosphate D-glyceraldehyde-3-phosphate-lyase (FBA3), EC 4.1.2.13
   Sedoheptulose 1,7-bisphosphate <-> Dihydroxyacetone phosphate + D-Erythrose 4-phosphate  (cytosol)
   Genes: 435590.12.peg.1793 or (435590.12.peg.3757 or 435590.12.peg.2026)

5. Transketolase (TKT2), EC 2.2.1.1
   D-Erythrose 4-phosphate + D-xylulose 5-phosphate(2-) <-> D-Fructose 6-phosphate + Glyceraldehyde 3-phosphate  (cytosol)
   Genes: 435590.9.2393_42.peg or 435590.9.371_44.peg

6. Transketolase (TKT1), EC 2.2.1.1
   alpha-D-Ribose 5-phosphate + D-xylulose 5-phosphate(2-) <-> Glyceraldehyde 3-phosphate + Sedoheptulose 7-phosphate  (cytosol)
   Genes: 435590.9.2393_42.peg or 435590.9.371_44.peg

7. ATPSedoheptulose 7-phosphate 1-phosphotransferase (PFK_3), EC 2.7.1.11
   ATP + Sedoheptulose 7-phosphate -> ADP + H+ + Sedoheptulose 1,7-bisphosphate  (cytosol)
   Genes: 435590.12.peg.3753 or 435590.12.peg.2108 or 435590.12.peg.1102 or 435590.12.peg.2069

8. 2-dehydro-3-deoxy-phosphogluconate aldolase (EDA), EC 4.1.2.14
   2-Dehydro-3-deoxy-D-gluconate 6-phosphate -> Glyceraldehyde 3-phosphate + Pyruvate  (cytosol)

9. glucose 6-phosphate dehydrogenase (G6PDH2)
   D-Glucose 6-phosphate + NADP+ -> 6-phospho-D-glucono-1,5-lactone + H+ + NADPH  (cytosol)
   Genes: 435590.12.peg.2981

10. 6-Phosphogluconolactonase (PGL), EC 3.1.1.31
   6-phospho-D-glucono-1,5-lactone + H2O -> 6-Phospho-D-gluconate + H+  (cytosol)
   Genes: 435590.9.2887_31.peg

11. Phosphogluconate Dehydrogenase (GND), EC 1.1.1.351, 1.1.1.44
   6-Phospho-D-gluconate + NADP+ -> CO2 + NADPH + D-ribulose 5-phosphate(2-)  (cytosol)
   Genes: 435590.9.2885_18.peg

12. Ribulose 5-Phosphate 3-Epimerase (RPE), EC 5.1.3.1
   D-ribulose 5-phosphate(2-) <-> D-xylulose 5-phosphate(2-)  (cytosol)
   Genes: 435590.12.peg.53

13. Ribose-5-Phosphate Isomerase (RPI), EC 5.3.1.6
   alpha-D-Ribose 5-phosphate <-> D-ribulose 5-phosphate(2-)  (cytosol)

14. Ribokinase (RBK), EC 2.7.1.15
   ATP + D-ribose -> ADP + H+ + alpha-D-Ribose 5-phosphate  (cytosol)
   Genes: 435590.12.peg.2776 or 435590.12.peg.887

15. Phosphoribosylpyrophosphate Synthetase (PRPPS), EC 2.7.6.1
   ATP + alpha-D-Ribose 5-phosphate <-> AMP + H+ + 5-Phospho-alpha-D-ribose 1-diphosphate  (cytosol)
   Genes: 435590.12.peg.3788

16. D-Ribulokinase (RBK_D), EC 2.7.1.47
   ATP + D-ribulose -> ADP + H+ + D-ribulose 5-phosphate(2-)  (cytosol)
   Genes: 435590.12.peg.2471

17. L-ribulokinase (L-ribulose) (RBK_L1), EC 2.7.1.16
   ATP + L-Ribulose -> ADP + H+ + L-Ribulose 5-phosphate  (cytosol)
   Genes: 435590.12.peg.2471

18. Xylulokinase (XYLK), EC 2.7.1.17
   ATP + D-xylulose -> ADP + H+ + D-xylulose 5-phosphate(2-)  (cytosol)
   Genes: 435590.12.peg.4219